The Consensus Genome-Scale Metabolic Model of Yeast (hongzhonglu/digital_cell_course): Alternate carbon metabolism
Organism: Saccharomyces cerevisiae S288C
12 reactions and 6 genes.

1. S-formylglutathione hydralase, EC 3.1.2.12
   H2O + S-formylglutathione → formate + glutathione + H+  (cytoplasm)
   Genes: YJL068C
   Note: rxnDirection curated (PR #227)

2. 2-Deoxy-D-glucose 6-phosphate phosphohydrolase, EC 3.1.3.68
   H2O + 2-deoxy-D-glucose 6-phosphate ⇌ phosphate + 2-deoxy-D-glucose  (cytoplasm)
   Genes: DOG2 or DOG1
   Note: added after new annotation (PR #142)

3. 4-nitrophenyl phosphate phosphohydrolase, EC 3.1.3.41
   H2O + 4-nitrophenyl phosphate ⇌ H+ + phosphate + 4-nitrophenol  (cytoplasm)
   Genes: PHO13
   Note: added after new annotation (PR #142)

4. Fatty aldehyde dehydrogenase HFD1 (EC 1.2.1.3)
   H2O + NAD + trans-3-Chloroallyl aldehyde ⇌ 2 H+ + NADH + trans-3-Chloroacrylic acid  (cytoplasm)
   Genes: HFD1
   Note: added after new annotation (PR #142) | model.S(942,3664) curated (PR #222) | model.S(947,3664) curated (PR #222)

5. Fatty aldehyde dehydrogenase HFD1 (EC 1.2.1.3)
   H2O + NAD + cis-3-Chloroallyl aldehyde ⇌ 2 H+ + NADH + cis-3-Chloroacrylic acid  (cytoplasm)
   Genes: HFD1
   Note: added after new annotation (PR #142) | model.S(942,3665) curated (PR #222) | model.S(947,3665) curated (PR #222)

6. Chloroacetaldehyde:NAD+ oxidoreductase, EC 1.2.1.3
   H2O + NAD + Chloroacetaldehyde ⇌ 2 H+ + NADH + Chloroacetic acid  (cytoplasm)
   Genes: HFD1
   Note: added after new annotation (PR #142) | model.S(601,3666) curated (PR #222)

7. Aldehyde:NAD+ oxidoreductase, EC 1.2.1.3
   H2O + NAD + Perillyl aldehyde ⇌ 2 H+ + NADH + Perillic acid  (cytoplasm)
   Genes: HFD1
   Note: added after new annotation (PR #142) | model.S(601,3667) curated (PR #222)

8. beta-glucosidase (methyl-alpha-D-glucoside), EC 3.2.1.21
   H2O + methyl alpha-D-glucopyranoside ⇌ D-glucose + methanol  (cytoplasm)
   Note: added after the Biolog update (PR #149); seed:rxn09978;methyl alpha-D-glucopyranoside_C Source | MetaNetX ID curated (PR #220)

9. arabinose reductase (D-arabinose)
   D-arabinose + H+ + NADPH → NADP(+) + D-arabinitol  (cytoplasm)
   Note: added after the Biolog update (PR #149); D-arabinose_C Source

10. D-arabinose 1-dehydrogenase (NADP), EC 1.1.1.117
   D-arabinose + NADP(+) → D-arabinono-1,4-lactone + H+ + NADPH  (cytoplasm)
   Genes: ARA1

11. Carboxylic ester hydrolases, EC 3.1.1.-, 3.1.1.2
   acetate + H+ + Hydroquinone → H2O + 4-hydroxyphenyl acetate  (cytoplasm)
   Note: metabolites observed in metabolomics data (PR #156)

12. 3-oxopropanoate carboxy-lyase, EC 4.1.1.-, 4.2.1.155
   H+ + 3-oxopropanoate → acetaldehyde + CO2  (cytoplasm)
   Note: metabolites observed in metabolomics data (PR #156)